One subsystem of 2702.167 (emmamglass/bacterialvaginosis_interactions), a genome-scale metabolic model of Gardnerella vaginalis: 8 reactions and 7 genes.
The model file names no subsystems; reactions are grouped by the subsystem or pathway that their identifiers have in BiGG, VMH, KEGG or MetaCyc, so a group may be only a fragment of its pathway.
Identifiers like avc:NCTC10951_01946 are KEGG genes, often of other species, which seem to stand in for this genome's matching genes.

1. Undecaprenyl-diphosphate phosphohydrolase, EC 3.6.1.27
   Bactoprenyl diphosphate + H2O → Undecaprenylphosphate + Phosphate + 2 H+  (cytosol)
   Genes: avc:NCTC10951_01946 or sgg:SGGBAA2069_c17470

2. Udpmurac(Oyl-L-Ala-D-Gamma-Glu-L-Lys-D-Ala-D-Ala):Undecaprenyl-Phosphate Phospho-N-Acetylmuramoyl-Pentapeptide-Transferase, EC 2.7.8.13
   UDPMurAc(oyl-L-Ala-D-gamma-Glu-L-Lys-D-Ala-D-Ala) + Undecaprenylphosphate ⇌ MurAc(oyl-L-Ala-D-gamma-Glu-L-Lys-D-Ala-D-Ala)-diphospho- undecaprenol + UMP  (cytosol)
   Genes: gvh:HMPREF9231_1086

3. Udp-N-Acetylmuramoyl-L-Alanyl-Gamma-D-Glutamyl-Meso-2,6-Diaminopimeloyl-D-Alanyl-D-Alanine:Undecaprenyl-Phosphate Phospho-N-Acetylmuramoyl-Pentapeptide-Transferase, EC 2.7.8.13
   Undecaprenylphosphate + UDP-N-acetylmuramoyl-L-alanyl-D-glutamyl-6-carboxy-L-lysyl-D-alanyl- D-alanine ⇌ UMP + Undecaprenyl-diphospho-N-acetylmuramoyl-L-alanyl-D-glutamyl-meso-2-6-diaminopimeloyl-D-alanyl-D-alanine  (cytosol)
   Genes: gvh:HMPREF9231_1086

4. Udp-N-Acetyl-D-Glucosamine:Undecaprenyl-Diphospho-N-Acetylmuramoyl-L-Alanyl-Gamma-D-Glutamyl-Meso-2,6-Diaminopimeloyl-D-Alanyl-D-Alanine 4-Beta-N-Acetylglucosaminlytransferase, EC 2.4.1.227
   Undecaprenyl-diphospho-N-acetylmuramoyl-L-alanyl-D-glutamyl-meso-2-6-diaminopimeloyl-D-alanyl-D-alanine + UDP-N-acetylglucosamine ⇌ Undecaprenyl-diphospho-N-acetylmuramoyl--N-acetylglucosamine-L-ala-D-glu-meso-2-6-diaminopimeloyl-D-ala-D-ala + UDP  (cytosol)
   Genes: gvh:HMPREF9231_1083 or lxy:O159_16300

5. Udp-N-Acetyl-D-Glucosamine:N-Acetyl-Alpha-D-Muramyl(Oyl-L-Ala-Gamma-D-Glu-L-Lys-D-Ala-D-Ala)-Diphosphoundecaprenol 4-Beta-N-Acetylglucosaminlytransferase, EC 2.4.1.227
   MurAc(oyl-L-Ala-D-gamma-Glu-L-Lys-D-Ala-D-Ala)-diphospho- undecaprenol + UDP-N-acetylglucosamine ⇌ Undecaprenyl-diphospho-N-acetylmuramoyl-(N-acetylglucosamine)-L-alanyl-gamma-D-glutamyl-L-lysyl-D-alanyl-D-alanine + UDP  (cytosol)
   Genes: gvh:HMPREF9231_1083 or lxy:O159_16300

6. Udp-N-Acetylmuramoyl-L-Alanyl-D-Glutamyl-L-Lysine:Alanyl-D-Alanine Ligase (Adp-Forming), EC 6.3.2.10
   UDP-N-acetylmuramoyl-L-alanyl-D-glutamyl-L-lysine + ATP + Ala-Ala ⇌ UDP-N-acetylmuramoyl-L-alanyl-D-glutamyl-L-lysyl-D-alanyl-D-alanine + ADP + Phosphate + H+  (cytosol)
   Genes: gvh:HMPREF9231_1087 or slac:SKTS_14590

7. UDP-N-acetylmuramoyl-L-alanyl-D-glutamate:L-lysine ligase, EC 6.3.2.7
   ATP + L-Lysine + UDP-N-acetylmuramoyl-L-alanyl-D-glutamate → UDP-N-acetylmuramoyl-L-alanyl-gamma-D-glutamyl-L-lysine + ADP + Phosphate + H+  (cytosol)

8. UDP-N-acetylmuramoyl-L-alanyl-D-glutamyl-L-lysine:alanyl-D-alanine, EC 6.3.2.10
   UDP-N-acetylmuramoyl-L-alanyl-gamma-D-glutamyl-L-lysine + ATP + Ala-Ala → UDPMurAc(oyl-L-Ala-D-gamma-Glu-L-Lys-D-Ala-D-Ala) + ADP + Phosphate + H+  (cytosol)

Genes: gvh:HMPREF9231_1083, lxy:O159_16300, avc:NCTC10951_01946, sgg:SGGBAA2069_c17470, gvh:HMPREF9231_1087, slac:SKTS_14590, gvh:HMPREF9231_1086

Subsystem: Peptidoglycan biosynthesis